Phycisphaera-mikurensis (paromita98/RECONSTRUCTION-OF-GENOME-SCALE-METABOLIC-MODEL): tunicamycin biosynthesis
Organism: Phycisphaera mikurensis
30 reactions.

1. NAD+ phosphohydrolase, EC 3.6.1.23, 3.6.1.9, 3.6.1.19
   H2O + NAD -> 2 H+ + AMP + Nicotinamide ribonucleotide  (cytosol)

2. Nicotinamide ribonucleotide phosphohydrolase, EC 3.1.3.5
   H2O + Nicotinamide ribonucleotide -> Phosphate + N-Ribosylnicotinamide  (cytosol)

3. FAD nucleotidohydrolase, EC 3.6.1.23, 3.6.1.9, 3.6.1.19
   H2O + FAD -> 2 H+ + AMP + FMN  (cytosol)

4. Adenosine 5'-monophosphate phosphohydrolase, EC 3.1.3.5
   H2O + AMP -> Phosphate + Adenosine  (cytosol)

5. UDP-glucose glucophosphohydrolase, EC 3.6.1.23, 3.6.1.9, 3.6.1.19
   H2O + UDP-glucose -> 2 H+ + UMP + Glucose-1-phosphate  (cytosol)

6. Uridine 5'-monophosphate phosphohydrolase, EC 3.1.3.5
   H2O + UMP -> Phosphate + Uridine  (cytosol)

7. GTP diphosphohydrolase (diphosphate-forming), EC 3.6.1.23, 3.6.1.9, 3.6.1.19
   H2O + GTP -> 2 H+ + PPi + GMP  (cytosol)

8. Guanosine 5'-monophosphate phosphohydrolase, EC 3.1.3.5
   H2O + GMP -> Phosphate + Guanosine  (cytosol)

9. 3'-phosphoadenylyl-sulfate sulfohydrolase, EC 3.6.1.23, 3.6.1.9, 3.6.1.19
   H2O + 3-phosphoadenylylsulfate -> 2 H+ + Adenosine 3-5-bisphosphate + Sulfate  (cytosol)

10. Cytidine-5'-monophosphate phosphohydrolase, EC 3.1.3.5
   H2O + CMP -> Phosphate + Cytidine  (cytosol)

11. Uridine triphosphate pyrophosphohydrolase, EC 3.6.1.23, 3.6.1.9, 3.6.1.19
   H2O + UTP -> 2 H+ + PPi + UMP  (cytosol)

12. Inosine 5'-triphosphate pyrophosphohydrolase, EC 3.6.1.23, 3.6.1.9, 3.6.1.19
   H2O + ITP -> 2 H+ + PPi + IMP  (cytosol)

13. Inosine 5'-monophosphate phosphohydrolase, EC 3.1.3.5
   H2O + IMP -> Phosphate + Inosine  (cytosol)

14. Thymidylate 5'-phosphohydrolase, EC 3.1.3.5
   H2O + dTMP -> Phosphate + Thymidine  (cytosol)

15. 2'-Deoxycytidine 5'-monophosphate phosphohydrolase, EC 3.1.3.5
   H2O + dCMP -> Phosphate + Deoxycytidine  (cytosol)

16. 2'-Deoxyguanosine 5'-triphosphate diphosphohydrolase, EC 3.6.1.23, 3.6.1.9, 3.6.1.19
   H2O + dGTP -> 2 H+ + PPi + dGMP  (cytosol)

17. 2'-Deoxyguanosine 5'-monophosphate phosphohydrolase, EC 3.1.3.5
   H2O + dGMP -> Phosphate + Deoxyguanosine  (cytosol)

18. 2'-Deoxyadenosine 5'-monophosphate phosphohydrolase, EC 3.1.3.5
   H2O + dAMP -> Phosphate + Deoxyadenosine  (cytosol)

19. dUTP nucleotidohydrolase, EC 3.6.1.23, 3.6.1.9, 3.6.1.19
   H2O + dUTP -> 2 H+ + PPi + dUMP  (cytosol)

20. 2'-Deoxyuridine 5'-monophosphate phosphohydrolase, EC 3.1.3.5
   H2O + dUMP -> Phosphate + Deoxyuridine  (cytosol)

21. XTP pyrophosphohydrolase, EC 3.6.1.23, 3.6.1.9, 3.6.1.19
   H2O + XTP -> 2 H+ + PPi + XMP  (cytosol)

22. Xanthosine 5'-phosphate phosphohydrolase, EC 3.1.3.5
   H2O + XMP -> Phosphate + Xanthosine  (cytosol)

23. Deamino-NAD+ nucleotidohydrolase, EC 3.6.1.23, 3.6.1.9, 3.6.1.19
   H2O + Deamido-NAD -> 2 H+ + AMP + Nicotinate ribonucleotide  (cytosol)

24. Nicotinate D-ribonucleotide phosphohydrolase, EC 3.1.3.5
   H2O + Nicotinate ribonucleotide -> Phosphate + Nicotinate D-ribonucleoside  (cytosol)

25. Dephospho-CoA nucleotidohydrolase, EC 3.6.1.23, 3.6.1.9, 3.6.1.19
   H2O + Dephospho-CoA -> 2 H+ + AMP + Phosphopantetheine  (cytosol)

26. 2'-Deoxyinosine-5'-triphosphate pyrophosphohydrolase, EC 3.6.1.23, 3.6.1.9, 3.6.1.19
   H2O + dITP -> 2 H+ + PPi + dIMP  (cytosol)

27. 5'-nucleotidase (dIMP), EC 3.1.3.5
   H2O + dIMP -> Phosphate + Deoxyinosine  (cytosol)

28. 5'-ribonucleotide phosphohydrolase, EC 3.1.3.5
   H2O + 5'-Ribonucleotide -> H+ + Phosphate + Ribonucleoside  (cytosol)

29. Dinucleotide nucleotidohydrolase, EC 3.6.1.23, 3.6.1.9, 3.6.1.19
   H2O + Dinucleotide -> 2 Mononucleotide  (cytosol)

30. inosine triphosphate pyrophosphatase, EC 3.6.1.23, 3.6.1.9, 3.6.1.19
   H2O + 6-Thioinosine-5'-triphosphate -> H+ + PPi + 6-Thioinosine 5'-monophosphate  (cytosol)